Phenylpropanoid biosynthesis in Helicobacter pylori GAM105Ai
Subsystem of AGORA2 Helicobacter pylori GAM105Ai, a genome-scale metabolic model of Helicobacter pylori GAM105Ai, version 2.01. It holds 4 reactions and 2 genes.
Reactions are grouped by the subsystem they have in other AGORA2 strains.

1. Coniferyl aldehyde:NADP oxidoreductase (CALDHOR)
   Coniferaldehyde + Water + Nicotinamide adenine dinucleotide phosphate <=> Ferulate + 2 proton + Nicotinamide adenine dinucleotide phosphate - reduced  (cytoplasm)
   Genes: WP_001928228.1 or HMPREF1394_RS08040

2. Coniferyl aldehyde:NAD oxidoreductase (CALDOR)
   Coniferaldehyde + Water + Nicotinamide adenine dinucleotide <=> Ferulate + 2 proton + Nicotinamide adenine dinucleotide - reduced  (cytoplasm)
   Genes: WP_001928228.1 or HMPREF1394_RS08040

3. sinapoyl aldehyde:NADP oxidoreductase (SALDOR)
   Water + Nicotinamide adenine dinucleotide phosphate + Sinapaldehyde <=> 2 proton + Nicotinamide adenine dinucleotide phosphate - reduced + Sinapate  (cytoplasm)
   Genes: WP_001928228.1 or HMPREF1394_RS08040

4. sinapoyl aldehyde:NAD oxidoreductase (SPLALDOR)
   Water + Nicotinamide adenine dinucleotide + Sinapaldehyde <=> 2 proton + Nicotinamide adenine dinucleotide - reduced + Sinapate  (cytoplasm)
   Genes: HMPREF1394_RS08040 or WP_001928228.1